GCF_009874135.1 (pascalaldo/bigg_models_data): Citric Acid Cycle
Organism: an organism or community that the file does not name
7 reactions and 6 genes.
The model file names no subsystems; reactions are grouped by the subsystem or pathway that their identifiers have in BiGG, VMH, KEGG or MetaCyc, so a group may be only a fragment of its pathway.

1. Fumarase, EC 4.2.1.2
   Fumarate + H2O ⇌ L-Malate  (cytosol)
   Genes: CLOINNGCF_009874135_20220

2. Malate dehydrogenase, EC 1.1.1.299, 1.1.1.37
   L-Malate + NAD+ ⇌ H+ + NADH + Oxaloacetate  (cytosol)
   Genes: CLOINNGCF_009874135_13870

3. Citrate synthase, EC 2.3.3.1, 2.3.3.16, 2.3.3.3
   Acetyl-CoA + H2O + Oxaloacetate → Citrate + CoA + H+  (cytosol)
   Genes: CLOINNGCF_009874135_03775 or CLOINNGCF_009874135_18615

4. Aconitate hydratase, EC 4.2.1.3
   Citrate ⇌ Isocitrate  (cytosol)
   Genes: CLOINNGCF_009874135_03780

5. Aconitase (half-reaction B, Isocitrate hydro-lyase), EC 4.2.1.3
   Cis-Aconitate + H2O ⇌ Isocitrate  (cytosol)
   Genes: CLOINNGCF_009874135_03780

6. Isocitrate dehydrogenase (NADP), EC 1.1.1.42
   Isocitrate + NADP+ ⇌ 2-Oxoglutarate + CO2 + NADPH  (cytosol)
   Genes: CLOINNGCF_009874135_03770

7. Aconitase (half-reaction A, Citrate hydro-lyase), EC 4.2.1.3
   Citrate ⇌ Cis-Aconitate + H2O  (cytosol)
   Genes: CLOINNGCF_009874135_03780

Genes: CLOINNGCF_009874135_03780, CLOINNGCF_009874135_03775, CLOINNGCF_009874135_18615, CLOINNGCF_009874135_20220, CLOINNGCF_009874135_03770, CLOINNGCF_009874135_13870